Catenibacterium_mitsuokai (ChildrenGutMicrobialGEMs): Alanine, aspartate and glutamate metabolism
Organism: Catenibacterium mitsuokai
12 reactions.

1. N-(L-Argininosuccinate) arginie-lyase (rxn00802), EC 4.3.2.1
   L-Argininosuccinate <=> Fumarate + L-Arginine  (cytosol)
   KEGG R01086

2. L-Glutamate:ammonia ligase (ADP-forming) (rxn00187), EC 6.3.1.2
   ATP + NH3 + L-Glutamate => H+ + ADP + Phosphate + L-Glutamine  (cytosol)
   KEGG R00253

3. L-Glutamine:D-fructose-6-phosphate aminotransferase (hexose (rxn00555), EC 2.6.1.16
   D-fructose-6-phosphate + L-Glutamine <=> L-Glutamate + D-Glucosamine phosphate  (cytosol)
   KEGG R00768

4. L-Aspartate:2-oxoglutarate aminotransferase (rxn00260), EC 2.6.1.1
   L-Aspartate + 2-Oxoglutarate <=> L-Glutamate + Oxaloacetate  (cytosol)
   KEGG R00355

5. L-Glutamate:NADP+ oxidoreductase (transaminating) (rxn00085), EC 1.4.1.13
   NADP + 2 L-Glutamate <=> H+ + NADPH + L-Glutamine + 2-Oxoglutarate  (cytosol)
   KEGG R00114

6. L-Glutamate:NADP+ oxidoreductase (deaminating) (rxn00184), EC 1.4.1.3
   H2O + NADP + L-Glutamate <=> H+ + NADPH + NH3 + 2-Oxoglutarate  (cytosol)
   KEGG R00248

7. L-aspartate:L-glutamine amido-ligase (AMP-forming) (rxn00416), EC 6.3.5.4
   ATP + H2O + L-Aspartate + L-Glutamine => PPi + L-Glutamate + AMP + L-Asparagine  (cytosol)
   KEGG R00578

8. L-Asparagine amidohydrolase (rxn00342), EC 3.5.1.1
   H2O + L-Asparagine => L-Aspartate + NH3  (cytosol)
   KEGG R00485

9. L-Aspartic acid:oxygen oxidoreductase (deaminating) (rxn00262), EC 1.4.3.16
   H2O + L-Aspartate + O2 => NH3 + Oxaloacetate + H2O2  (cytosol)
   KEGG R00357

10. L-Citrulline:L-aspartate ligase (AMP-forming) (rxn01434), EC 6.3.4.5
   ATP + L-Aspartate + Citrulline <=> PPi + L-Argininosuccinate + AMP  (cytosol)
   KEGG R01954

11. L-Aspartate:ammonia ligase (AMP-forming) (rxn00340), EC 6.3.1.1
   ATP + L-Aspartate + NH3 => PPi + AMP + L-Asparagine  (cytosol)
   KEGG R00483

12. L-Aspartate ammonia-lyase (rxn00347), EC 3.5.1.38
   L-Aspartate => Fumarate + NH3  (cytosol)
   Genes: unknown gene
   KEGG R00490